Glyoxylate and dicarboxylate metabolism in Streptomyces violaceusniger Tu 4113
Subsystem of Path2Models BMID000000140277, a genome-scale metabolic model of Streptomyces violaceusniger Tu 4113. It holds 36 reactions and 92 genes.
The model assigns no subsystems; reactions are grouped by the KEGG pathway of their KEGG reaction, so a group may be only a fragment of its pathway. Arrows are two-way because the pipeline did not curate directions.

reaction | equation | compartment | EC | gene rule | PMID
isocitrate hydro-lyase (cis-aconitate-forming) | H2O + cis-aconitate(3-) <=> isocitrate(3-) | intracellular | 4.2.1.3 | Strvi_2272 or Strvi_5925 | -
citrate hydro-lyase (cis-aconitate-forming) | H2O + cis-aconitate(3-) <=> citrate | intracellular | 4.2.1.3, 4.2.1.4 | Strvi_2272 or Strvi_5925 or MetaCyc_GHK6_2058_MONOMER or MetaCyc_GHK6_5721_MONOMER | -
acetyl-CoA:oxaloacetate C-acetyltransferase (thioester-hydrolysing) | H2O + acetyl-CoA(4-) + oxaloacetate <=> H(+) + CoA + citrate | intracellular | 2.3.3.1, 2.3.3.3, 4.1.3.7 | Strvi_7376 or Strvi_8029 or Strvi_8708 or Strvi_2499 or Strvi_3724 or MetaCyc_GHK6_7178_MONOMER or MetaCyc_GHK6_7840_MONOMER or MetaCyc_GHK6_8529_MONOMER | -
Acetyl-CoA:acetyl-CoA C-acetyltransferase | CoA + acetoacetyl-CoA(4-) <=> 2 acetyl-CoA(4-) | intracellular | 2.3.1.16, 2.3.1.9 | Strvi_1703 or Strvi_2825 or Strvi_3338 or Strvi_3832 or Strvi_5751 or Strvi_7418 or Strvi_8489 | -
acetyl-CoA:glyoxylate C-acetyltransferase (thioester-hydrolysing, carboxymethyl-forming) | H2O + acetyl-CoA(4-) + glyoxylate <=> H(+) + CoA + (S)-malate | intracellular | 2.3.3.9, 4.1.3.2 | Strvi_2413 or MetaCyc_GHK6_2199_MONOMER | -
(S)-malate:NAD+ oxidoreductase | H(+) + NADH(2-) + oxaloacetate <=> NAD(+) + (S)-malate | intracellular | 1.1.1.299, 1.1.1.37, 1.1.1.38 | Strvi_8642 | -
(S)-Malate:CoA ligase (ADP-forming) | CoA + ATP + (S)-malate <=> (S)-malyl-CoA + ADP + phosphate | intracellular | 6.2.1.9 | MetaCyc_GHK6_2428_MONOMER | -
(3S)-3-carboxy-3-hydroxypropanoyl-CoA glyoxylate-lyase (acetyl-CoA-forming) | acetyl-CoA(4-) + glyoxylate <=> (S)-malyl-CoA | intracellular | 4.1.3.24 | MetaCyc_GHK6_2285_MONOMER | -
Formate:NAD+ oxidoreductase | formate + NAD(+) <=> NADH(2-) + CO(2) | intracellular | 1.2.1.2 | Strvi_2617 or Strvi_4042 or Strvi_4043 or Strvi_5859 or Strvi_6723 or MetaCyc_GHK6_3837_MONOMER or MetaCyc_GHK6_4117_MONOMER or MetaCyc_GHK6_6877_MONOMER | -
ethylmalonyl-CoA:NADP+ oxidoreductase (decarboxylating) | CO(2) + crotonoyl-CoA(4-) + NADPH <=> (2S)-ethylmalonyl-CoA + NADP(+) | intracellular | 1.3.1.85 | Strvi_2501 | -
(2S)-ethylmalonyl-CoA epimerase | (2S)-ethylmalonyl-CoA <=> (S)-ethylmalonyl-CoA | intracellular | 5.1.99.1 | Strvi_1702 | -
(2R)-ethylmalonyl-CoA CoA-carbonylmutase | (S)-ethylmalonyl-CoA <=> methylsuccinyl-CoA | intracellular | - | Strvi_2500 | -
glycolate:NADP+ oxidoreductase | H(+) + NADPH + glyoxylate <=> glycolate + NADP(+) | intracellular | 1.1.1.26, 1.1.1.79 | Strvi_5456 or Strvi_8279 | -
Glycolate:oxygen 2-oxidoreductase | hydrogen peroxide + glyoxylate <=> glycolate + dioxygen | intracellular | 1.1.3.-, 1.1.3.15 | Strvi_5456 or Strvi_8279 | -
2-Phosphoglycolate phosphohydrolase | H2O + 2-phosphonatoglycolate(3-) <=> glycolate + phosphate | intracellular | 3.1.3.18 | Strvi_2683 or Strvi_8736 | -
Glycolate:NAD+ oxidoreductase | H(+) + NADH(2-) + glyoxylate <=> glycolate + NAD(+) | intracellular | 1.1.1.26, 1.1.1.29, 1.1.1.79 | Strvi_5456 or Strvi_8279 | -
glycolate:acceptor 2-oxidoreductase | AH2 + glyoxylate <=> glycolate + an oxidized electron acceptor | intracellular | 1.1.99.14 | Strvi_5456 or Strvi_8279 | -
meso-tartrate:NAD+ oxidoreductase | H(+) + NADH(2-) + 2-hydroxy-3-oxosuccinate(2-) <=> (2R,3S)-tartrate + NAD(+) | intracellular | 1.1.1.93, 1.3.1.7 | Strvi_4858 | -
R06180 | H(+) + NADH(2-) + 2-hydroxy-3-oxosuccinate(2-) <=> NAD(+) + L-tartrate | intracellular | 1.1.1.93 | Strvi_4858 | -
glycine synthase | glycine + (6S)-5,6,7,8-tetrahydrofolate + NAD(+) <=> NADH(2-) + CO(2) + NH4(+) + (6R)-5,10-methylenetetrahydrofolate | intracellular | 1.4.4.2, 1.8.1.4, 2.1.2.10 | Strvi_1819 or Strvi_1820 or MetaCyc_GHK6_1597_MONOMER | -
Formate:ferricytochrome-b1 oxidoreductase | H(+) + CO(2) + ferrocytochrome b1 <=> formate + ferricytochrome b1 | intracellular | 1.2.2.1 | MetaCyc_GHK6_3837_MONOMER | -
10-Formyltetrahydrofolate amidohydrolase | H2O + 10-formyltetrahydrofolate(2-) <=> H(+) + formate + (6S)-5,6,7,8-tetrahydrofolate | intracellular | 3.5.1.10 | Strvi_8692 or MetaCyc_GHK6_8513_MONOMER | -
5,10-Methylenetetrahydrofolate:glycine hydroxymethyltransferase | (6R)-5,10-methylenetetrahydrofolate + H2O + glycine <=> L-serine + (6S)-5,6,7,8-tetrahydrofolate | intracellular | 2.1.2.1 | Strvi_1671 or Strvi_1818 or Strvi_6097 or Strvi_8628 or Strvi_1820 or MetaCyc_GHK6_1448_MONOMER or MetaCyc_GHK6_1595_MONOMER or MetaCyc_GHK6_4313_MONOMER or MetaCyc_GHK6_5633_MONOMER or MetaCyc_GHK6_5893_MONOMER or MetaCyc_GHK6_8332_MONOMER or MetaCyc_GHK6_8449_MONOMER or MetaCyc_GHK6_8703_MONOMER | -
L-Serine:glyoxylate aminotransferase | L-serine + glyoxylate <=> glycine + 3-hydroxypyruvate | intracellular | 2.6.1.45 | Strvi_1671 or Strvi_1818 or Strvi_6097 or Strvi_8628 | -
hydroxypyruvate aldose-ketose-isomerase | 3-hydroxypyruvate <=> 2-hydroxy-3-oxopropanoate | intracellular | 5.3.1.22 | Strvi_4951 or Strvi_5317 | -
D-Glycerate:NADP+ 2-oxidoreductase | H(+) + 3-hydroxypyruvate + NADPH <=> D-glycerate + NADP(+) | intracellular | 1.1.1.79, 1.1.1.81, 1.1.1.92 | - | -
ATP:(R)-glycerate 3-phosphotransferase | H(+) + 3-phospho-D-glycerate + ADP <=> D-glycerate + ATP | intracellular | 2.7.1.31 | Strvi_2494 or MetaCyc_GHK6_2280_MONOMER | -
L-Glutamate:ammonia ligase (ADP-forming) | H(+) + L-glutamine zwitterion + ADP + phosphate <=> NH4(+) + ATP + L-glutamate | intracellular | 6.3.1.2 | Strvi_2893 or Strvi_3732 or Strvi_5941 or Strvi_7274 or Strvi_7324 or Strvi_1573 or MetaCyc_GHK6_2680_MONOMER or MetaCyc_GHK6_3526_MONOMER or MetaCyc_GHK6_5737_MONOMER or MetaCyc_GHK6_7076_MONOMER or MetaCyc_GHK6_7126_MONOMER | -
L-glutamate:ferredoxin oxidoreductase (transaminating) | 2 H(+) + 2 reduced ferredoxin + 2-oxoglutarate + L-glutamine zwitterion <=> 2 oxidized ferredoxin + 2 L-glutamate | intracellular | 1.4.7.1 | MetaCyc_GHK6_4278_MONOMER or MetaCyc_GHK6_6906_MONOMER | -
hydrogen-peroxide:hydrogen-peroxide oxidoreductase | 2 H2O + dioxygen <=> 2 hydrogen peroxide | intracellular | 1.11.1.21, 1.11.1.6 | Strvi_1526 or Strvi_2526 or MetaCyc_GHK6_3073_MONOMER | -
D-Ribulose 1,5-bisphosphate oxygenase | 2 H(+) + 3-phospho-D-glycerate + 2-phosphonatoglycolate(3-) <=> D-ribulose 1,5-bisphosphate(4-) + dioxygen | intracellular | 4.1.1.-, 4.1.1.39 | Strvi_5109 or Strvi_5479 or Strvi_6214 or Strvi_6215 | -
(R)-Methylmalonyl-CoA CoA-carbonylmutase | succinyl-CoA(5-) <=> (R)-methylmalonyl-CoA(5-) | intracellular | 5.4.99.2 | Strvi_1715 or Strvi_3770 or Strvi_3771 or Strvi_6281 or Strvi_8608 or Strvi_8659 | -
Methylmalonyl-CoA epimerase | (R)-methylmalonyl-CoA(5-) <=> (S)-methylmalonyl-CoA(5-) | intracellular | 5.1.99.1 | Strvi_1702 | -
Propanoyl-CoA:carbon-dioxide ligase (ADP-forming) | H(+) + (S)-methylmalonyl-CoA(5-) + ADP + phosphate <=> ATP + bicarbonate + propionyl-CoA(4-) | intracellular | 6.4.1.3 | Strvi_8527 or Strvi_8713 | -
4-hydroxy-2-oxoglutarate glyoxylate-lyase (pyruvate-forming) | pyruvate + glyoxylate <=> 4-hydroxy-2-oxoglutarate(2-) | intracellular | 4.1.1.3, 4.1.2.14, 4.1.3.16 | Strvi_2239 or Strvi_2437 or Strvi_7383 | -
(3R)-3-Hydroxybutanoyl-CoA hydro-lyase | H2O + crotonoyl-CoA(4-) <=> (R)-3-hydroxybutanoyl-CoA(4-) | intracellular | 1.1.1.36, 4.2.1.55 | - | -